BiGGr 562_63820: Transport, Outer Membrane
Organism: Escherichia coli (genome 562.63820)
39 reactions and 21 genes.
The model file names no subsystems; reactions are grouped by the subsystem or pathway that their identifiers have in BiGG, VMH, KEGG or MetaCyc, so a group may be only a fragment of its pathway.

1. Guanine transport via diffusion (extracellular to periplasm) (GUAtex)
   guanine [extracellular space] ⇌ guanine [periplasm]
   Genes: NKCNECJK_03498

2. inosine transport via diffusion (extracellular to periplasm) (INStex)
   inosine [extracellular space] ⇌ inosine [periplasm]
   Genes: NKCNECJK_03498

3. maltoseMaltotriose transport via diffusion (extracellular to periplasm) irreversible (MALTtexi)
   maltose [extracellular space] → maltose [periplasm]
   Genes: NKCNECJK_04320

4. deoxyuridine transport via diffusion (extracellular to periplasm) (DURItex)
   2'-deoxyuridine [extracellular space] ⇌ 2'-deoxyuridine [periplasm]
   Genes: NKCNECJK_03498

5. aerobactin secretion (to extracellular) (ARBTNtex)
   aerobactinate(3-) [periplasm] + hydron [periplasm] → aerobactinate(3-) [extracellular space] + hydron [cytosol]

6. uridine transport via diffusion (extracellular to periplasm) (URItex)
   uridine [extracellular space] ⇌ uridine [periplasm]
   Genes: NKCNECJK_03498

7. protoheme transport irreversible out via diffusion (periplasm to extracellular) (PHEMEtiex)
   ferroheme b(2-) [periplasm] → ferroheme b(2-) [extracellular space]

8. adenosine transport via diffusion (extracellular to periplasm) (ADNtex)
   adenosine [extracellular space] ⇌ adenosine [periplasm]
   Genes: NKCNECJK_03498

9. deoxyadenosine transport via diffusion (extracellular to periplasm) (DADNtex)
   2'-deoxyadenosine [extracellular space] ⇌ 2'-deoxyadenosine [periplasm]
   Genes: NKCNECJK_03498

10. deoxycytidine transport via diffusion (extracellular to periplasm) (DCYTtex)
   2'-deoxycytidine [extracellular space] ⇌ 2'-deoxycytidine [periplasm]
   Genes: NKCNECJK_03498

11. N-acetylneuraminate transport via diffusion (extracellular to periplasm) (ACNAMtex)
   N-acetyl-beta-neuraminate [extracellular space] ⇌ N-acetyl-beta-neuraminate [periplasm]
   Genes: NKCNECJK_04007 or NKCNECJK_02996 or NKCNECJK_01620

12. copper transport out via proton antiport (CUt3)
   copper(1+) [cytosol] + hydron [extracellular space] → copper(1+) [extracellular space] + hydron [cytosol]
   Genes: NKCNECJK_03354 and NKCNECJK_03352 and NKCNECJK_03353 and NKCNECJK_03351

13. myo-inositol phosphate transport via diffusion (extracellular to periplasm) (MINOHPtexi)
   myo-inositol hexakisphosphate(12-) [extracellular space] → myo-inositol hexakisphosphate(12-) [periplasm]

14. Chloramphenicol transport via TolC system (CMtpp)
   chloramphenicol [periplasm] + hydron [periplasm] → chloramphenicol [extracellular space] + hydron [cytosol]
   Genes: (NKCNECJK_03443 and NKCNECJK_00678 and NKCNECJK_01387) or (NKCNECJK_03443 and NKCNECJK_00678 and NKCNECJK_03444)

15. Minocycline transport via TolC system (MINCYCtpp)
   hydron [periplasm] + minocycline zwitterion [periplasm] → hydron [cytosol] + minocycline zwitterion [extracellular space]
   Genes: (NKCNECJK_03443 and NKCNECJK_00678 and NKCNECJK_01387) or (NKCNECJK_03443 and NKCNECJK_00678 and NKCNECJK_03444)

16. Doxorubicin transport via TolC system (DOXRBCNtpp)
   doxorubicin [periplasm] + hydron [periplasm] → doxorubicin [extracellular space] + hydron [cytosol]
   Genes: (NKCNECJK_03443 and NKCNECJK_00678 and NKCNECJK_03444) or (NKCNECJK_03443 and NKCNECJK_00678 and NKCNECJK_01387)

17. Tetracycline transport via TolC system (TTRCYCtpp)
   hydron [periplasm] + tetracycline zwitterion [periplasm] → hydron [cytosol] + tetracycline zwitterion [extracellular space]
   Genes: (NKCNECJK_03443 and NKCNECJK_00678 and NKCNECJK_01387) or (NKCNECJK_03443 and NKCNECJK_00678 and NKCNECJK_03444)

18. Methane Transport(extracellular via diffusion) (CH4tex)
   methane [extracellular space] ⇌ methane [periplasm]

19. 2,3-dihydroxypropane 1-sulfonate transport via diffusion (DHPStex)
   3-sulfopropanediol(1-) [extracellular space] ⇌ 3-sulfopropanediol(1-) [periplasm]
   Genes: NKCNECJK_04516

20. 2-Deoxy-D-glucose transport via diffusion (extracellular) (2DGLCtex)
   2-deoxy-D-glucopyranose [extracellular space] ⇌ 2-deoxy-D-glucopyranose [periplasm]
   Genes: NKCNECJK_02537 or NKCNECJK_03638 or NKCNECJK_01620 or NKCNECJK_02996

21. sulphoquinovose transport via diffusion (SQtex)
   6-sulfo-alpha-D-quinovose(1-) [extracellular space] ⇌ 6-sulfo-alpha-D-quinovose(1-) [periplasm]
   Genes: NKCNECJK_04516

22. Cob(1)alamin transport via ton system (extermal) (CBL1tonex)
   cob(I)alamin(1-) [extracellular space] + hydron [periplasm] → cob(I)alamin(1-) [periplasm] + hydron [cytosol]
   Genes: NKCNECJK_02632 and NKCNECJK_00710 and NKCNECJK_00709 and NKCNECJK_04395

23. Cobinamide transport via ton system (extermal) (CBItonex)
   cobinamide [extracellular space] + hydron [periplasm] → cobinamide [periplasm] + hydron [cytosol]
   Genes: NKCNECJK_02632 and NKCNECJK_00710 and NKCNECJK_00709 and NKCNECJK_04395

24. Ai2 transport, outer membrane (AI2tex)
   (2R,4S)-2-methyltetrahydrofuran-2,3,3,4-tetrol [extracellular space] ⇌ (2R,4S)-2-methyltetrahydrofuran-2,3,3,4-tetrol [periplasm]
   Genes: NKCNECJK_01620 or NKCNECJK_02996 or NKCNECJK_03638 or NKCNECJK_02537

25. cesium transport via diffusion (CS1tex)
   caesium(1+) [extracellular space] ⇌ caesium(1+) [periplasm]
   Genes: NKCNECJK_02996 or NKCNECJK_01620 or NKCNECJK_03638 or NKCNECJK_02537

26. Adenosylcobalimin transport via ton system (extermal) (ADOCBLtonex)
   cobamamide [extracellular space] + hydron [periplasm] → cobamamide [periplasm] + hydron [cytosol]
   Genes: NKCNECJK_02632 and NKCNECJK_00710 and NKCNECJK_00709 and NKCNECJK_04395

27. methylphosphonic acid transport via diffusion (extracellular to periplasm) (MEPNtex)
   methylphosphonate(1-) [extracellular space] ⇌ methylphosphonate(1-) [periplasm]
   Genes: NKCNECJK_02996 or NKCNECJK_03638 or NKCNECJK_01620 or NKCNECJK_02537

28. p-aminobenzoyl glutamate transport via diffusion (extracellular to periplasm) (4ABZGLUtex)
   N-(4-aminobenzoyl)-L-glutamate [extracellular space] ⇌ N-(4-aminobenzoyl)-L-glutamate [periplasm]
   Genes: NKCNECJK_03638 or NKCNECJK_02537 or NKCNECJK_01620 or NKCNECJK_02996

29. Fatty acid (dodecanoate) transport via facilitated irreversible diffusion (extracellular to periplasm) (DDCAtexi)
   dodecanoate [extracellular space] → dodecanoate [periplasm]
   Genes: GAP

30. Tetradecanoate transport via facilitated irreversible diffusion (extracellular to periplasm) (TTDCAtexi)
   tetradecanoate [extracellular space] → tetradecanoate [periplasm]
   Genes: GAP

31. Hexadecanoate transport via facilitated irreversible diffusion (extracellular to periplasm) (HDCAtexi)
   hexadecanoate [extracellular space] → hexadecanoate [periplasm]
   Genes: GAP

32. Octadecanoate transport via facilitated irreversible diffusion (extracellular to periplasm) (OCDCAtexi)
   octadecanoate [extracellular space] → octadecanoate [periplasm]
   Genes: GAP

33. Octadecenoate (n-C18:1) transport via facilitated irreversible diffusion (extracellular to periplasm) (OCDCEAtexi)
   oleate [extracellular space] → oleate [periplasm]
   Genes: GAP

34. Tetradecenoate transport via facilitated irreversible diffusion (extracellular to periplasm) (TTDCEAtexi)
   myristoleate [extracellular space] → myristoleate [periplasm]
   Genes: GAP

35. Hexadecenoate transport via facilitated irreversible diffusion (extracellular to periplasm) (HDCEAtexi)
   palmitoleate [extracellular space] → palmitoleate [periplasm]
   Genes: GAP

36. Novobiocin transport via TolC system (NOVBCNtpp)
   hydron [periplasm] + novobiocin [periplasm] → hydron [cytosol] + novobiocin [extracellular space]
   Genes: (NKCNECJK_03443 and NKCNECJK_00678 and NKCNECJK_01387) or (NKCNECJK_03443 and NKCNECJK_00678 and NKCNECJK_03444)

37. Novobiocin transport via diffusion (extracellular to periplasm) (NOVBCNtex)
   novobiocin [extracellular space] ⇌ novobiocin [periplasm]
   Genes: none (spontaneous)

38. Rifampin transport via TolC system (RFAMPtpp)
   hydron [periplasm] + rifampicin [periplasm] → hydron [cytosol] + rifampicin [extracellular space]
   Genes: (NKCNECJK_03443 and NKCNECJK_00678 and NKCNECJK_03444) or (NKCNECJK_03443 and NKCNECJK_00678 and NKCNECJK_01387)

39. Rifampin transport via diffusion (extracellular to periplasm) (RFAMPtex)
   rifampicin [extracellular space] ⇌ rifampicin [periplasm]
   Genes: none (spontaneous)

Genes: NKCNECJK_03498, NKCNECJK_04320, NKCNECJK_04007, NKCNECJK_02996, NKCNECJK_01620, NKCNECJK_03354, NKCNECJK_03352, NKCNECJK_03353, NKCNECJK_03351, NKCNECJK_03443, NKCNECJK_00678, NKCNECJK_01387, NKCNECJK_03444, NKCNECJK_04516, NKCNECJK_02537, NKCNECJK_03638, NKCNECJK_02632, NKCNECJK_00710, NKCNECJK_00709, NKCNECJK_04395, GAP